One subsystem of AGORA2 Helicobacter pylori Hp P 4, a genome-scale metabolic model of Helicobacter pylori Hp P 4, version 2.01: 3 reactions and 3 genes.
Reactions are grouped by the subsystem they have in other AGORA2 strains.

1. 6, 7-Dihydropteridine Reductase, EC 1.5.1.34
   6,7-dihydrobiopterin + proton + Nicotinamide adenine dinucleotide - reduced → Nicotinamide adenine dinucleotide + 5,6,7,8-tetrahydrobiopterin  (cytoplasm)
   Genes: AYS44_RS06365 or AYS44_RS04010

2. GTP Cyclohydrolase I, EC 3.5.4.16
   GTP + Water → 7,8-dihydroneopterin 3-triphosphate(4-) + Formate + proton  (cytoplasm)
   Genes: 992075.3.1288_1.peg

3. NADPH:6, 7-Dihydropteridine Oxidoreductase Ec:1.5.1.34
   6,7-dihydrobiopterin + proton + Nicotinamide adenine dinucleotide phosphate - reduced → Nicotinamide adenine dinucleotide phosphate + 5,6,7,8-tetrahydrobiopterin  (cytoplasm)
   Genes: AYS44_RS04010 or AYS44_RS06365

Genes: AYS44_RS06365, AYS44_RS04010, 992075.3.1288_1.peg

Subsystem: Tetrahydrobiopterin metabolism